Organism: Homo sapiens
Category: Metabolic

Description
A triglyceride (TG, triacylglycerol, TAG, or triacylglyceride) is an ester derived from glycerol and three fatty acids. Triglycerides are the main constituents of body fat in humans and other animals, as well as vegetable fat. They are also present in the blood to enable the bidirectional transference of adipose fat and blood glucose from the liver, and are a major component of human skin oils. (Wikipedia) De novo biosynthesis of triglycerides is also known as the phosphatidic acid pathway, and it is mainly associated with the liver and adipose tissue. All membrane-localized enzymes are coloured dark green in the image. First, dihydroxyacetone phosphate (or glycerone phosphate) from glycolysis is used by the cytosolic enzyme glycerol-3-phosphate dehydrogenase [NAD(+)] to synthesize sn-glycerol 3-phosphate. Second, the mitochondrial outer membrane enzyme glycerol-3-phosphate acyltransferase esterifies an acyl-group to the sn-1 position of sn-glycerol 3-phosphate to form 1-acyl-sn-glycerol 3-phosphate (lysophosphatidic acid or LPA). The next three steps are localized to the endoplasmic reticulum membrane. The enzyme 1-acyl-sn-glycerol-3-phosphate acyltransferase converts LPA into phosphatidic acid (1,2-diacyl-sn-glycerol 3-phosphate) by esterifying an acyl-group to the sn-2 position of the glycerol backbone. Next, magnesium-dependent phosphatidate phosphatase catalyzes the conversion of phosphatidic acid into diacylglycerol. Last, the enzyme diacylglycerol O-acyltransferase synthesizes triacylglycerol from diacylglycerol and a fatty acyl-CoA.

Proteins
Glycerol-3-phosphate acyltransferase 1, mitochondrial (GPAM, Q9HCL2); Glycerol-3-phosphate dehydrogenase [NAD(+)], cytoplasmic (GPD1, P21695); 1-acyl-sn-glycerol-3-phosphate acyltransferase alpha (AGPAT1, Q99943); Diacylglycerol O-acyltransferase 1 (DGAT1, O75907); Phosphatidate phosphatase LPIN1 (LPIN1, Q14693)

Metabolites
Coenzyme A; DG(24:0/20:4(8Z,11Z,14Z,17Z)/0:0); Dihydroxyacetone phosphate; Eicosatetraenoyl-CoA; Glycerol 3-phosphate; Hydrogen Ion; LPA(24:0/0:0); NAD; NADH; Osbondoyl-CoA; PA(24:0/20:4(8Z,11Z,14Z,17Z)); Phosphate; TG(24:0/20:4(8Z,11Z,14Z,17Z)/22:5(4Z,7Z,10Z,13Z,16Z)); Tetracosanoyl-CoA; Water

Reactions
1. NADH + Dihydroxyacetone phosphate + Hydrogen Ion => NAD + Glycerol 3-phosphate; catalyst: Glycerol-3-phosphate dehydrogenase [NAD(+)], cytoplasmic (GPD1)
2. Tetracosanoyl-CoA + Glycerol 3-phosphate => Coenzyme A + LPA(24:0/0:0); catalyst: Glycerol-3-phosphate acyltransferase 1, mitochondrial (GPAM)
3. LPA(24:0/0:0) + Eicosatetraenoyl-CoA => Coenzyme A + PA(24:0/20:4(8Z,11Z,14Z,17Z)); catalyst: 1-acyl-sn-glycerol-3-phosphate acyltransferase alpha (AGPAT1)
4. Water + PA(24:0/20:4(8Z,11Z,14Z,17Z)) => DG(24:0/20:4(8Z,11Z,14Z,17Z)/0:0) + Phosphate; catalyst: Phosphatidate phosphatase LPIN1 (LPIN1)
5. DG(24:0/20:4(8Z,11Z,14Z,17Z)/0:0) + Osbondoyl-CoA => Coenzyme A + TG(24:0/20:4(8Z,11Z,14Z,17Z)/22:5(4Z,7Z,10Z,13Z,16Z)); catalyst: Diacylglycerol O-acyltransferase 1 (DGAT1)

Linked pathways
Glycolysis via Dihydroxyacetone phosphate

References
PMID 18238778, PMID 21873652, PMID 16214399, PMID 8944226, PMID 24549054, PMID 7772607, PMID 14702039, PMID 17974005

Pathway: De Novo Triacylglycerol Biosynthesis TG(24:0/20:4(8Z,11Z,14Z,17Z)/22:5(4Z,7Z,10Z,13Z,16Z)) (SMP0020569, PW021444)